A KEGG organism pathway
Organism: Psychromonas sp. GE-S-Ul-11 (Prokaryotes > Bacteria > other Gammaproteobacteria > Psychromonas)
Projected from a reference pathway through KEGG orthologs, so not all of it need apply to this organism.
Only part of this genome's gene assignments is listed here.

Reactions:
- L-Glutamine => Ammonia + L-Glutamate. L-Glutamine + H2O <=> L-Glutamate + Ammonia (R00256, EC 6.3.5.5). Catalysed by carbamoyl-phosphate synthase large subunit: carB (ACJ3XG_14245); carbamoyl-phosphate synthase small subunit: carA (ACJ3XG_14240).
- L-Glutamine => Carbamoyl phosphate. 2 ATP + L-Glutamine + HCO3- + H2O <=> 2 ADP + Orthophosphate + L-Glutamate + Carbamoyl phosphate (R00575, EC 6.3.5.5). Catalysed by carbamoyl-phosphate synthase large subunit: carB; carbamoyl-phosphate synthase small subunit: carA.
- L-Glutamine => D-Glucosamine 6-phosphate. L-Glutamine + D-Fructose 6-phosphate <=> L-Glutamate + D-Glucosamine 6-phosphate (R00768, EC 2.6.1.16). Catalysed by glutamine---fructose-6-phosphate transaminase (isomerizing): glmS (ACJ3XG_07100).
- (S)-1-Pyrroline-5-carboxylate <=> L-Glutamate. (S)-1-Pyrroline-5-carboxylate + NAD+ + 2 H2O <=> L-Glutamate + NADH + H+ (R00707, EC 1.2.1.88). Catalysed by RHH-type transcriptional regulator, proline utilization regulon repressor / proline dehydrogenase / delta 1-pyrroline-5-carboxylate dehydrogenase: putA (ACJ3XG_15330).
- (S)-1-Pyrroline-5-carboxylate <=> L-Glutamate. (S)-1-Pyrroline-5-carboxylate + NADP+ + 2 H2O <=> L-Glutamate + NADPH + H+ (R00708, EC 1.2.1.88). Catalysed by RHH-type transcriptional regulator, proline utilization regulon repressor / proline dehydrogenase / delta 1-pyrroline-5-carboxylate dehydrogenase: putA.

This pathway is Alanine, aspartate and glutamate metabolism - Psychromonas sp. GE-S-Ul-11.
KEGG pathway psys00250
Class: Metabolism > Amino acid metabolism
